Tryptophan metabolism in Eggerthella lenta
Subsystem of Eggerthella_lenta_DSM11863 (turnbaughlab/2022_Elenta_metabolicReconstructions), a genome-scale metabolic model of Eggerthella lenta. It holds 9 reactions and 8 genes.

- 5-hydroxy-L-tryptophan + proton => carbon dioxide + serotonin(1+) in the cytosol. 5-Hydroxy-L-Tryptophan Decarboxy-Lyase (EC 4.1.1.28), encoded by Eggerthella_lenta_DSM11863.CDS.2066 or Eggerthella_lenta_DSM11863.CDS.2066_CDS.
- 5-hydroxykynurenine + proton => 5-Hydroxykynurenamine + carbon dioxide in the cytosol. 5-Hydroxykynurenamine Decarboxy-Lyase (EC 4.1.1.28), encoded by Eggerthella_lenta_DSM11863.CDS.2066_CDS or Eggerthella_lenta_DSM11863.CDS.2066.
- 5-(beta-Formylethyl)-4,6-dihydroxypicolinate + Water + Nicotinamide adenine dinucleotide phosphate <=> 5-(beta-Carboxyethyl)-4,6-dihydroxypicolinate + 2 proton + Nicotinamide adenine dinucleotide phosphate - reduced in the cytosol. 5-(2-Formylethyl)-4,6-dihydroxypicolinate: NADP+ Oxidoreductase, encoded by Eggerthella_lenta_DSM11863.CDS.1428_CDS or Eggerthella_lenta_DSM11863.CDS.1428.
- 5-(beta-Formylethyl)-4,6-dihydroxypicolinate + Water + Nicotinamide adenine dinucleotide <=> 5-(beta-Carboxyethyl)-4,6-dihydroxypicolinate + 2 proton + Nicotinamide adenine dinucleotide - reduced in the cytosol. 5-(2-Formylethyl)-4,6-dihydroxypicolinate: NAD+ Oxidoreductase, encoded by Eggerthella_lenta_DSM11863.CDS.1428 or Eggerthella_lenta_DSM11863.CDS.1428_CDS.
- 2 3-hydroxyanthranilate + 4 O2 => Cinnavalininate + 2 Hydrogen peroxide + 4 proton + 2 superoxide in the cytosol. Catalase, encoded by Eggerthella_lenta_DSM11863.CDS.3286_CDS or Eggerthella_lenta_DSM11863.CDS.3286.
- C-(3-Indolyl)-glycerol 3-phosphate + L-serine => Glyceraldehyde 3-phosphate + Water + L-tryptophan in the cytosol. tryptophan synthase (indoleglycerol phosphate) (EC 4.2.1.20), encoded by Eggerthella_lenta_DSM11863.CDS.260 or Eggerthella_lenta_DSM11863.CDS.260_CDS.
- C-(3-Indolyl)-glycerol 3-phosphate <=> Glyceraldehyde 3-phosphate + Indole in the cytosol. (1S,2R)-1-C-(indol-3-yl)glycerol 3-phosphate, encoded by Eggerthella_lenta_DSM11863.CDS.260_CDS or Eggerthella_lenta_DSM11863.CDS.260.
- Indole + L-serine => Water + L-tryptophan in the cytosol. tryptophan synthase (indole) (EC 4.2.1.122, 4.2.1.20), encoded by Eggerthella_lenta_DSM11863.CDS.260 or Eggerthella_lenta_DSM11863.CDS.260_CDS.
- proton + L-tryptophan => carbon dioxide + tryptaminium in the cytosol. L-Tryptophan Decarboxy-Lyase (EC 4.1.1.28), encoded by Eggerthella_lenta_DSM11863.CDS.2066_CDS or Eggerthella_lenta_DSM11863.CDS.2066.

Genes: Eggerthella_lenta_DSM11863.CDS.2066, Eggerthella_lenta_DSM11863.CDS.2066_CDS, Eggerthella_lenta_DSM11863.CDS.1428_CDS, Eggerthella_lenta_DSM11863.CDS.1428, Eggerthella_lenta_DSM11863.CDS.3286_CDS, Eggerthella_lenta_DSM11863.CDS.3286, Eggerthella_lenta_DSM11863.CDS.260, Eggerthella_lenta_DSM11863.CDS.260_CDS